adenosine deoxyribonucleotides de novo biosynthesis II in Ectocarpus
Subsystem of phaeogem Ectocarpus sp2 MALE, a genome-scale metabolic model of Ectocarpus. It holds 3 reactions and 25 genes.

1. ADP reductase (ADPREDUCT-RXN)
   ADP + a reduced thioredoxin → dADP + an oxidized thioredoxin + H2O  (cytosol)
   Genes: (Ecto_sp2_M_contig2117_5875_1) or (Ecto_sp2_M_contig12022_1541_1) or (Ecto_sp2_M_contig1925_5198_1) or (Ecto_sp2_M_contig55_12106_1) or (Ecto_sp2_M_contig9458_16367_1 and Ecto_sp2_M_contig30803_8283_1 and Ecto_sp2_M_contig11440_1113_1) or (Ecto_sp2_M_contig249_6924_1) or (Ecto_sp2_M_contig6597_13528_1) or (Ecto_sp2_M_contig9458_16367_1) or (Ecto_sp2_M_contig981_16691_1) or (Ecto_sp2_M_contig11440_1113_1) or (Ecto_sp2_M_contig30803_8283_1) or (Ecto_sp2_M_contig8493_15494_1) or (Ecto_sp2_M_contig12022_1541_1 and Ecto_sp2_M_contig6597_13528_1)

2. nucleoside diphosphate kinase (DADPKIN-RXN)
   ATP + dADP → ADP + dATP  (cytosol)
   Genes: (Ecto_sp2_M_contig3102_8329_1) or (Ecto_sp2_M_contig7931_14932_1) or (Ecto_sp2_M_contig9458_16367_1 and Ecto_sp2_M_contig30803_8283_1 and Ecto_sp2_M_contig11440_1113_1) or (Ecto_sp2_M_contig8493_15494_1) or (Ecto_sp2_M_contig981_16691_1) or (Ecto_sp2_M_contig4720_10979_1) or (Ecto_sp2_M_contig126_1892_1) or (Ecto_sp2_M_contig12022_1541_1) or (Ecto_sp2_M_contig2928_7945_1) or (Ecto_sp2_M_contig9969_16819_1) or (Ecto_sp2_M_contig1754_4554_1) or (Ecto_sp2_M_contig6597_13528_1) or (Ecto_sp2_M_contig2869_7808_1) or (Ecto_sp2_M_contig2571_7155_1) or (Ecto_sp2_M_contig9458_16367_1) or (Ecto_sp2_M_contig411_10101_1) or (Ecto_sp2_M_contig2835_7738_1) or (Ecto_sp2_M_contig2928_7945_1 and Ecto_sp2_M_contig9969_16819_1) or (Ecto_sp2_M_contig12022_1541_1 and Ecto_sp2_M_contig6597_13528_1) or (Ecto_sp2_M_contig11440_1113_1) or (Ecto_sp2_M_contig5929_12681_1) or (Ecto_sp2_M_contig30803_8283_1) or (Ecto_sp2_M_contig5293_11816_1) or (Ecto_sp2_M_contig8985_15952_1)

3. RXN0-747
   ADP + a reduced NrdH glutaredoxin-like protein → dADP + an oxidized NrdH glutaredoxin-like protein + H2O  (cytosol)
   Genes: (Ecto_sp2_M_contig12022_1541_1) or (Ecto_sp2_M_contig2117_5875_1) or (Ecto_sp2_M_contig249_6924_1) or (Ecto_sp2_M_contig55_12106_1) or (Ecto_sp2_M_contig9458_16367_1 and Ecto_sp2_M_contig30803_8283_1 and Ecto_sp2_M_contig11440_1113_1) or (Ecto_sp2_M_contig1925_5198_1) or (Ecto_sp2_M_contig12022_1541_1 and Ecto_sp2_M_contig6597_13528_1)

Genes: Ecto_sp2_M_contig2117_5875_1, Ecto_sp2_M_contig12022_1541_1, Ecto_sp2_M_contig1925_5198_1, Ecto_sp2_M_contig55_12106_1, Ecto_sp2_M_contig9458_16367_1, Ecto_sp2_M_contig30803_8283_1, Ecto_sp2_M_contig11440_1113_1, Ecto_sp2_M_contig249_6924_1, Ecto_sp2_M_contig6597_13528_1, Ecto_sp2_M_contig981_16691_1, Ecto_sp2_M_contig8493_15494_1, Ecto_sp2_M_contig3102_8329_1, Ecto_sp2_M_contig7931_14932_1, Ecto_sp2_M_contig4720_10979_1, Ecto_sp2_M_contig126_1892_1, Ecto_sp2_M_contig2928_7945_1, Ecto_sp2_M_contig9969_16819_1, Ecto_sp2_M_contig1754_4554_1, Ecto_sp2_M_contig2869_7808_1, Ecto_sp2_M_contig2571_7155_1, Ecto_sp2_M_contig411_10101_1, Ecto_sp2_M_contig2835_7738_1, Ecto_sp2_M_contig5929_12681_1, Ecto_sp2_M_contig5293_11816_1, Ecto_sp2_M_contig8985_15952_1